1496.5982.PATRIC.KEGGprot.bhi (csbl/cdifficile_diet_interactions): Fatty acid biosynthesis
Organism: an organism or community that the file does not name
22 reactions and 16 genes.
The model file names no subsystems; reactions are grouped by the subsystem or pathway that their identifiers have in BiGG, VMH, KEGG or MetaCyc, so a group may be only a fragment of its pathway.
The model names genes by KEGG entries, such as dwd:DSCW_59060. These are probably homologs, not this organism's own genes.

1. 3-Oxo-Dodecanoyl-[Acyl-Carrier Protein] Reductase, EC 1.1.1.100, 2.3.1.85, 2.3.1.86
   NADP + D-3-Hydroxydodecanoyl-[acp] <=> NADPH + 3-oxododecanoyl-acp  (cytosol)
   Genes: dwd:DSCW_59060 or cdf:CD630_11820 or dwd:DSCW_59070 or bhy:BHWA1_00910 or cdc:CD196_2416

2. 3-oxo-dodecanoyl-[acyl-carrier protein] synthase, EC 2.3.1.179, 2.3.1.180, 2.3.1.41
   Decanoyl-ACP + Malonyl-acyl-carrierprotein- <=> CO2 + 3-oxododecanoyl-acp + ACP  (cytosol)
   Genes: cdf:CD630_11840

3. 3-oxo-hexanoyl-[acyl-carrier protein] synthase, EC 2.3.1.179, 2.3.1.180, 2.3.1.41
   Butyryl-ACP + Malonyl-acyl-carrierprotein- <=> CO2 + 3-Oxohexanoyl-[acp] + ACP  (cytosol)
   Genes: cdf:CD630_11840

4. 3-Hydroxyhexanoyl-[Acyl-Carrier Protein] Reductase, EC 1.1.1.100, 2.3.1.85, 2.3.1.86
   D-3-Hydroxyhexanoyl-[acp] + NADP <=> 3-Oxohexanoyl-[acp] + NADPH  (cytosol)
   Genes: dwd:DSCW_59060 or cdf:CD630_11820 or dwd:DSCW_59070 or bhy:BHWA1_00910 or cdc:CD196_2416

5. 3-oxo-decanoyl-[acyl-carrier protein] synthase, EC 2.3.1.179, 2.3.1.180, 2.3.1.41
   Octanoyl-ACP + Malonyl-acyl-carrierprotein- <=> 3-oxodecanoyl-acp + CO2 + ACP  (cytosol)
   Genes: cdf:CD630_11840

6. Beta-Ketoacyl-Acp Synthetase, EC 2.3.1.179, 2.3.1.180, 2.3.1.41
   Dodecanoyl-ACP + Malonyl-acyl-carrierprotein- <=> CO2 + 3-oxotetradecanoyl-acp + ACP  (cytosol)
   Genes: cdf:CD630_11840

7. 3-Oxo-Meristoyl-[Acyl-Carrier Protein] Reductase, EC 1.1.1.100, 2.3.1.85, 2.3.1.86
   HMA + NADP <=> 3-oxotetradecanoyl-acp + NADPH  (cytosol)
   Genes: dwd:DSCW_59060 or cdf:CD630_11820 or dwd:DSCW_59070 or bhy:BHWA1_00910 or cdc:CD196_2416

8. 3-oxo-octanoyl-[acyl-carrier protein] synthase, EC 2.3.1.179, 2.3.1.180, 2.3.1.41
   H+ + Hexanoyl-ACP + Malonyl-acyl-carrierprotein- <=> 3-oxooctanoyl-acp + CO2 + ACP  (cytosol)
   Genes: cdf:CD630_11840

9. Acetoacetyl-[Acyl-Carrier Protein] Synthase, EC 2.3.1.179, 2.3.1.180, 2.3.1.41
   Acetyl-ACP + Malonyl-acyl-carrierprotein- <=> Acetoacetyl-ACP + CO2 + ACP  (cytosol)
   Genes: cdf:CD630_11840

10. 3-Oxoacyl-[Acyl-Carrier-Protein] Synthase Homolog, EC 2.3.1.-, 2.3.1.179, 2.3.1.41
   hexadecanoyl-acp + H+ + Malonyl-acyl-carrierprotein- <=> 3-Oxostearoyl-[acp] + CO2 + ACP  (cytosol)
   Genes: cdf:CD630_11840

11. ACCOACr, EC 6.4.1.2
   ATP + Acetyl-CoA + H2CO3 => Malonyl-CoA + ADP + Phosphate + H+  (cytosol)
   Genes: cdf:CD630_19390 or cdf:CD630_19360 or cdf:CD630_19380 or cdf:CD630_19370

12. Trans Dodec-2-Enoyl-[Acp] Reductase, EC 1.3.1.9, 2.3.1.86
   Dodecanoyl-ACP + NAD <=> (2E)-Dodecenoyl-[acp] + NADH + 2 H+  (cytosol)
   Genes: cdf:CD630_11800

13. Fatty-Acid Synthase, EC 2.3.1.85, 2.3.1.86, 4.2.1.58
   D-3-Hydroxydodecanoyl-[acp] <=> H2O + (2E)-Dodecenoyl-[acp]  (cytosol)
   Genes: cdf:CD630_01280

14. Trans Oct-2-Enoyl-[Acp] Reductase, EC 1.3.1.9, 2.3.1.86
   Octanoyl-ACP + NAD <=> (2E)-Octenoyl-[acp] + NADH + H+  (cytosol)
   Genes: cdf:CD630_11800

15. Fatty-Acid Synthase, EC 2.3.1.85, 2.3.1.86, 4.2.1.58
   (R)-3-Hydroxyoctanoyl-[acyl-carrier protein] <=> H2O + (2E)-Octenoyl-[acp]  (cytosol)
   Genes: cdf:CD630_01280

16. Trans Hex-2-Enoyl-[Acp]-Reductase, EC 1.3.1.9, 2.3.1.86
   Hexanoyl-ACP + NAD <=> (2E)-Hexenoyl-[acp] + NADH + H+  (cytosol)
   Genes: cdf:CD630_11800

17. Fatty-Acid Synthase, EC 2.3.1.85, 2.3.1.86, 4.2.1.58
   D-3-Hydroxyhexanoyl-[acp] <=> H2O + (2E)-Hexenoyl-[acp]  (cytosol)
   Genes: cdf:CD630_01280

18. Fatty-Acid Synthase, EC 2.3.1.85, 2.3.1.86, 4.2.1.58
   (R)-3-Hydroxydecanoyl-[acyl-carrier protein] <=> (2E)-Decenoyl-[acp] + H2O + H+  (cytosol)
   Genes: cdf:CD630_01280

19. Crotonoyl-[Acyl-Carrier-Protein] Hydratase, EC 4.2.1.58
   (R)-3-Hydroxybutanoyl-[acyl-carrier protein] <=> But-2-enoyl-[acyl-carrier protein] + H2O  (cytosol)
   Genes: cdf:CD630_01280

20. Fatty-Acid Synthase, EC 2.3.1.85, 2.3.1.86, 4.2.1.59
   HMA <=> (2E)-Tetradecenoyl-[acp] + H2O  (cytosol)
   Genes: cdf:CD630_01280

21. Fatty-Acid Synthase, EC 2.3.1.85, 2.3.1.86, 4.2.1.61
   R-3-hydroxypalmitoyl-acyl-carrierprotein- + 2 H+ <=> (2E)-Hexadecenoyl-[acp] + H2O  (cytosol)
   Genes: cdf:CD630_01280

22. Acyl-Coenzyme A Ligase, EC 6.2.1.3
   Palmitate + ATP + CoA => PPi + AMP + H+ + Palmitoyl-CoA  (cytosol)
   Genes: csr:Cspa_c50310 or cdy:F3K33_18190 or ipo:Ilyop_2170 or bgm:CAL15_20670

Genes: dwd:DSCW_59060, cdf:CD630_11820, dwd:DSCW_59070, bhy:BHWA1_00910, cdc:CD196_2416, cdf:CD630_19390, cdf:CD630_19360, cdf:CD630_19380, cdf:CD630_19370, cdf:CD630_11800, cdf:CD630_01280, csr:Cspa_c50310, cdy:F3K33_18190, ipo:Ilyop_2170, bgm:CAL15_20670, cdf:CD630_11840